B_producta (DriesClose/Validation-PaRMMoSaHN): (-)-camphor biosynthesis
Organism: an organism or community that the file does not name
3 reactions and 1 gene.

- NAD + d-Borneol <-> H+ + NADH + D-Camphor in the cytosol. (+)-borneol:NAD+ oxidoreductase (EC 1.1.1.198), encoded by OCPOBL_27160.
- NAD + (-)-Borneol <-> H+ + NADH + D-Camphor in the cytosol. (-)-borneol:NAD+ oxidoreductase (EC 1.1.1.227), encoded by OCPOBL_27160.
- NAD + Borneol <-> H+ + NADH + (-)-Camphor in the cytosol. (-)-borneol:NAD+ oxidoreductase (EC 1.1.1.227), encoded by OCPOBL_27160.